One subsystem of AGORA2 Streptococcus pneumoniae PNI0002, a genome-scale metabolic model of Streptococcus pneumoniae PNI0002, version 2.01: 30 reactions and 29 genes.

- H2O + Salicin 6-phosphate -> 2-(Hydroxymethyl)phenol + D-Glucose 6-phosphate in the cytosol. 6-phospho-beta-glucosidase (EC 3.2.1.86), encoded by PNI0002_RS03520 or PNI0002_RS10495 or PNI0002_RS04205. MetaNetX MNXR68225.
- D-Glucose 6-phosphate <-> beta-D-glucose 6-phosphate in the cytosol. alpha-D-Glucose 6-phosphate ketol-isomerase (EC 5.3.1.9), encoded by PNI0002_RS06595. MetaNetX MNXR69084.
- beta-D-glucose 6-phosphate <-> D-Fructose 6-phosphate in the cytosol. beta-D-Glucose 6-phosphate ketol-isomerase (EC 5.3.1.9), encoded by PNI0002_RS06595. MetaNetX MNXR82946.
- ATP + D-Fructose 6-phosphate -> ADP + D-Fructose 1,6-bisphosphate + H+ in the cytosol. Phosphofructokinase (EC 2.7.1.11), encoded by 1159087.3.2193_22.peg. MetaNetX MNXR102507.
- D-Fructose 1,6-bisphosphate <-> Dihydroxyacetone phosphate + Glyceraldehyde 3-phosphate in the cytosol. Fructose-Bisphosphate Aldolase (EC 4.1.2.13), encoded by 1159087.3.85_5.peg. Rhea 14732; KEGG R01068; MetaNetX MNXR99459.
- Dihydroxyacetone phosphate <-> Glyceraldehyde 3-phosphate in the cytosol. Triose-Phosphate Isomerase (EC 5.3.1.1), encoded by 1159087.3.583_45.peg. KEGG R01015; MetaNetX MNXR104918.
- Glyceraldehyde 3-phosphate + H2O + NADP+ -> 3-Phospho-D-glycerate + 2 H+ + NADPH in the cytosol. glyceraldehyde-3-phosphate dehydrogenase (NADP+) irreversible, encoded by PNI0002_RS12755.
- 3-Phospho-D-glycerate + ATP <-> 3-Phospho-D-glyceroyl phosphate + ADP in the cytosol. Phosphoglycerate Kinase (EC 2.7.2.3), encoded by 1159087.3.1366_30.peg. Rhea 14804; KEGG R01512; MetaNetX MNXR102538.
- Glyceraldehyde 3-phosphate + NAD+ + phosphate <-> 3-Phospho-D-glyceroyl phosphate + H+ + NADH in the cytosol. Glyceraldehyde-3-Phosphate Dehydrogenase (EC 1.2.1.12, 1.2.1.59), encoded by 1159087.3.1935_11.peg. Rhea 10303; KEGG R01061; MetaNetX MNXR100040.
- Glyceraldehyde 3-phosphate + NADP+ + phosphate <-> 3-Phospho-D-glyceroyl phosphate + H+ + NADPH in the cytosol. D-Glyceraldehyde-3-phosphate:NADP+ oxidoreductase(phosphorylating) (EC 1.2.1.13, 1.2.1.59), encoded by 1159087.3.1495_12.peg. MetaNetX MNXR50925.
- D-Glycerate 2-phosphate <-> 3-Phospho-D-glycerate in the cytosol. Phosphoglycerate Mutase (EC 5.4.2.1, 5.4.2.11, 5.4.2.12), encoded by 1159087.3.500_33.peg. Rhea 15904; KEGG R01518; MetaNetX MNXR102547.
- D-Glucose 6-phosphate <-> D-Fructose 6-phosphate in the cytosol. Glucose-6-Phosphate Isomerase (EC 5.3.1.9), encoded by 1159087.3.1872_27.peg. MetaNetX MNXR102535.
- D-Glucose 1-phosphate <-> D-Glucose 6-phosphate in the cytosol. Phosphoglucomutase (EC 5.4.2.2, 5.4.2.5, 5.4.2.8), encoded by PNI0002_RS07695. KEGG R08639; MetaNetX MNXR102548.
- H2O + Salicin 6-phosphate -> 2-(Hydroxymethyl)phenol + beta-D-glucose 6-phosphate in the cytosol. Salicin 6 phosphate glucohydrolase (EC 3.2.1.86), encoded by PNI0002_RS03520 or PNI0002_RS04205 or PNI0002_RS10495. MetaNetX MNXR54928.
- Arbutin 6-phosphate + H2O -> D-Glucose 6-phosphate + Hydroquinone in the cytosol. Arbutin 6-phosphate glucohydrolase (EC 3.2.1.86), encoded by PNI0002_RS03520 or PNI0002_RS04205 or PNI0002_RS10495. MetaNetX MNXR80352.
- Arbutin 6-phosphate + H2O -> beta-D-glucose 6-phosphate + Hydroquinone in the cytosol. Arbutin 6-phosphate glucohydrolase (EC 3.2.1.86), encoded by PNI0002_RS04205 or PNI0002_RS10495 or PNI0002_RS03520. MetaNetX MNXR79708.
- Acetate + ATP + CoA -> Acetyl-CoA + AMP + Diphosphate in the cytosol. Acetyl Coenzyme A Synthetase (EC 6.2.1.1), no gene assigned. Rhea 23179; KEGG R00235; MetaNetX MNXR95413.
- S-Acetyldihydrolipoamide + CoA <-> Acetyl-CoA + dihydrolipoamide in the cytosol. pyruvate dehydrogenase (dihydrolipoamide) reversible (EC 2.3.1.12), encoded by PNI0002_RS11335. MetaNetX MNXR55828.
- dihydrolipoamide + NAD+ -> H+ + lipoamide + NADH in the cytosol. pyruvate dehydrogenase (dihydrolipoamide dehydrogenase) (EC 1.8.1.4), encoded by PNI0002_RS11340 or PNI0002_RS05905. MetaNetX MNXR55548.
- Ethanol + NAD+ <-> Acetaldehyde + H+ + NADH in the cytosol. alcohol dehydrogenase (ethanol) (EC 1.1.1.1, 1.1.1.71), encoded by PNI0002_RS10430 or PNI0002_RS08755. Rhea 25293; KEGG R00754; MetaNetX MNXR95725.
- 6-Phospho-beta-D-glucosyl-(1,4)-D-glucose + H2O -> D-Glucose 6-phosphate + D-glucose in the cytosol. 6-phospho-beta-glucosidase (EC 3.2.1.86), encoded by PNI0002_RS10495 or PNI0002_RS04205 or PNI0002_RS03520. MetaNetX MNXR93692.
- beta D-glucose <-> D-glucose in the cytosol. aldose 1-epimerase (glucose), reversible (EC 5.1.3.3), encoded by PNI0002_RS13310. MetaNetX MNXR93728.
- ATP + D-glucose -> ADP + D-Glucose 6-phosphate + H+ in the cytosol. Hexokinase (D-Glucose:ATP) (EC 2.7.1.1, 2.7.1.2), encoded by PNI0002_RS03940. Rhea 17828; KEGG R00299; MetaNetX MNXR100612.
- D-Glycerate 2-phosphate <-> H2O + Phosphoenolpyruvate in the cytosol. Enolase (EC 4.2.1.11), encoded by 1159087.3.1503_3.peg. Rhea 10167; KEGG R00658; MetaNetX MNXR97932.
- ADP + H+ + Phosphoenolpyruvate -> ATP + Pyruvate in the cytosol. Pyruvate Kinase (EC 2.7.1.40), encoded by 1159087.3.2192_36.peg. Rhea 18160; KEGG R00200; MetaNetX MNXR103371.
- L-lactate + NAD+ <-> H+ + NADH + Pyruvate in the cytosol. L-Lactate Dehydrogenase (EC 1.1.1.27), encoded by PNI0002_RS11095. Rhea 23447; KEGG R00703; MetaNetX MNXR101040.
- ATP + D-Fructose 1-phosphate -> ADP + D-Fructose 1,6-bisphosphate + H+ in the cytosol. fructose-1-phosphate kinase (EC 2.7.1.56), encoded by PNI0002_RS04880 and PNI0002_RS11220. MetaNetX MNXR2301.
- ATP + D-Glucose 1-phosphate + H+ -> ADP alpha-D-glucoside(2-) + Diphosphate in the cytosol. glucose-1-phosphate adenylyltransferase (EC 2.7.7.27), encoded by PNI0002_RS12765 and PNI0002_RS12770. MetaNetX MNXR33815.
- ATP + beta D-glucose -> ADP + beta-D-glucose 6-phosphate + H+ in the cytosol. ATPD-glucose 6-phosphotransferase (EC 2.7.1.1), encoded by PNI0002_RS03940. MetaNetX MNXR5673.
- ATP + D-Tagatose 6-phosphate -> ADP + H+ + D-Tagatose 1,6-biphosphate in the cytosol. Phosphofructokinase (EC 2.7.1.11), encoded by (PNI0002_RS11220 and PNI0002_RS04880) or PNI0002_RS08240. MetaNetX MNXR4173.

Genes: PNI0002_RS03520, PNI0002_RS10495, PNI0002_RS04205, PNI0002_RS10430, PNI0002_RS08755, PNI0002_RS12755, 1159087.3.1503_3.peg, 1159087.3.85_5.peg, PNI0002_RS04880, PNI0002_RS11220, PNI0002_RS06595, PNI0002_RS13310, 1159087.3.1935_11.peg, 1159087.3.1495_12.peg, PNI0002_RS12765, PNI0002_RS12770, PNI0002_RS03940, PNI0002_RS11095, PNI0002_RS11335, PNI0002_RS11340, PNI0002_RS05905, 1159087.3.2193_22.peg, PNI0002_RS08240, 1159087.3.1872_27.peg, 1159087.3.1366_30.peg, 1159087.3.500_33.peg, PNI0002_RS07695, 1159087.3.2192_36.peg, 1159087.3.583_45.peg

Subsystem: Glycolysis/gluconeogenesis